Histidine metabolism in Stenotrophomonas maltophilia JV3
Subsystem of Path2Models BMID000000141498, a genome-scale metabolic model of Stenotrophomonas maltophilia JV3. It holds 16 reactions and 15 genes.
The model assigns no subsystems; reactions are grouped by the KEGG pathway of their KEGG reaction, so a group may be only a fragment of its pathway. Arrows are two-way because the pipeline did not curate directions.

1. 4-imidazolone-5-propanoate amidohydrolase, EC 3.5.2.7
   H(+) + H2O + 4-Imidazolone-5-propanoate ⇌ H(+) + N-formimidoyl-L-glutamate(1-)  (intracellular)
   Genes: BurJV3_2560

2. N-Formimino-L-glutamate formiminohydrolase, EC 3.5.3.8
   H2O + N-formimidoyl-L-glutamate(1-) ⇌ formamide + L-glutamate  (intracellular)
   Genes: BurJV3_2562

3. 5-Amino-2-oxopentanoate:2-oxoglutarate aminotransferase, EC 2.6.1.9
   3-(imidazol-4-yl)-2-oxopropyl phosphate(2-) + L-glutamate ⇌ L-histidinol phosphate(1-) + 2-oxoglutarate  (intracellular)
   Genes: BurJV3_1816 or BurJV3_2596

4. L-Histidinol-phosphate phosphohydrolase, EC 3.1.3.15
   L-histidinol(1+) + phosphate ⇌ L-histidinol phosphate(1-) + H2O  (intracellular)
   Genes: BurJV3_1817

5. R04558, EC 2.4.2.-, 4.1.3.-
   H(+) + D-erythro-1-(imidazol-4-yl)glycerol 3-phosphate(2-) + 5-amino-1-(5-phospho-D-ribosyl)imidazole-4-carboxamide(2-) + L-glutamate ⇌ 5-[(5-phospho-1-deoxy-D-ribulos-1-ylimino)methylamino]-1-(5-phospho-D-ribosyl)imidazole-4-carboxamide + L-glutamine zwitterion  (intracellular)
   Genes: BurJV3_1820 or BurJV3_1818

6. N-(5'-Phospho-D-ribosylformimino)-5-amino-1- (5''-phospho-D-ribosyl)-4-imidazolecarboxamide ketol-isomerase, EC 5.3.1.16
   1-(5-phospho-D-ribosyl)-5-[(5-phospho-D-ribosylamino)methylideneamino]imidazole-4-carboxamide(4-) ⇌ 5-[(5-phospho-1-deoxy-D-ribulos-1-ylimino)methylamino]-1-(5-phospho-D-ribosyl)imidazole-4-carboxamide  (intracellular)
   Genes: BurJV3_1819

7. 5-Formiminotetrahydrofolate:L-glutamate N-formiminotransferase, EC 2.1.2.5, 4.3.1.4
   L-glutamate + 5-formimidoyltetrahydrofolate(2-) ⇌ N-formimidoyl-L-glutamate(1-) + (6S)-5,6,7,8-tetrahydrofolate  (intracellular)
   Genes: BurJV3_2562

8. 4,5-Dihydro-4-oxo-5-imidazolepropanoate hydro-lyase, EC 4.2.1.49
   H(+) + 4-Imidazolone-5-propanoate ⇌ H(+) + H2O + trans-urocanate  (intracellular)
   Genes: BurJV3_2563

9. L-histidine ammonia-lyase (urocanate-forming), EC 4.3.1.3
   NH4(+) + trans-urocanate ⇌ L-histidine zwitterion  (intracellular)
   Genes: BurJV3_2561 or BurJV3_3963

10. L-histidinal:NAD+ oxidoreductase, EC 1.1.1.23
   H2O + L-histidinal + NAD(+) ⇌ 2 H(+) + NADH(2-) + L-histidine zwitterion  (intracellular)
   Genes: BurJV3_1815

11. Imidazole acetaldehyde:NAD+ oxidoreductase, EC 1.2.1.3
   2 H(+) + NADH(2-) + imidazole-4-acetate ⇌ imidazole-4-acetaldehyde + H2O + NAD(+)  (intracellular)
   Genes: BurJV3_1766

12. L-Histidinol:NAD+ oxidoreductase, EC 1.1.1.23
   H(+) + NADH(2-) + L-histidinal ⇌ L-histidinol(1+) + NAD(+)  (intracellular)
   Genes: BurJV3_1815

13. 1-(5-phospho-D-ribosyl)-ATP:diphosphate phospho-alpha-D-ribosyl-transferase, EC 2.4.2.17
   ATP + 5-phosphoribosyl diphosphate ⇌ diphosphate(3-) + 1-(5-phospho-D-ribosyl)-ATP  (intracellular)
   Genes: BurJV3_1814

14. Phosphoribosyl-ATP pyrophosphohydrolase, EC 3.6.1.31
   H(+) + diphosphate(3-) + 1-(5-phosphoribosyl)-5'-AMP ⇌ 1-(5-phospho-D-ribosyl)-ATP + H2O  (intracellular)
   Genes: BurJV3_1821

15. D-erythro-1-(Imidazol-4-yl)glycerol 3-phosphate hydro-lyase, EC 4.2.1.19
   3-(imidazol-4-yl)-2-oxopropyl phosphate(2-) + H2O ⇌ D-erythro-1-(imidazol-4-yl)glycerol 3-phosphate(2-)  (intracellular)
   Genes: BurJV3_1817

16. 1-(5-phospho-D-ribosyl)-AMP 1,6-hydrolase, EC 3.5.4.19
   1-(5-phospho-D-ribosyl)-5-[(5-phospho-D-ribosylamino)methylideneamino]imidazole-4-carboxamide(4-) ⇌ 1-(5-phosphoribosyl)-5'-AMP + H2O  (intracellular)
   Genes: BurJV3_1821